Organism: Homo sapiens
Category: Metabolic

## Summary
A triglyceride (TG, triacylglycerol, TAG, or triacylglyceride) is an ester derived from glycerol and three fatty acids. Triglycerides are the main constituents of body fat in humans and other animals, as well as vegetable fat. They are also present in the blood to enable the bidirectional transference of adipose fat and blood glucose from the liver, and are a major component of human skin oils. (Wikipedia) De novo biosynthesis of triglycerides is also known as the phosphatidic acid pathway, and it is mainly associated with the liver and adipose tissue. All membrane-localized enzymes are coloured dark green in the image. First, dihydroxyacetone phosphate (or glycerone phosphate) from glycolysis is used by the cytosolic enzyme glycerol-3-phosphate dehydrogenase [NAD(+)] to synthesize sn-glycerol 3-phosphate. Second, the mitochondrial outer membrane enzyme glycerol-3-phosphate acyltransferase esterifies an acyl-group to the sn-1 position of sn-glycerol 3-phosphate to form 1-acyl-sn-glycerol 3-phosphate (lysophosphatidic acid or LPA). The next three steps are localized to the endoplasmic reticulum membrane. The enzyme 1-acyl-sn-glycerol-3-phosphate acyltransferase converts LPA into phosphatidic acid (1,2-diacyl-sn-glycerol 3-phosphate) by esterifying an acyl-group to the sn-2 position of the glycerol backbone. Next, magnesium-dependent phosphatidate phosphatase catalyzes the conversion of phosphatidic acid into diacylglycerol. Last, the enzyme diacylglycerol O-acyltransferase synthesizes triacylglycerol from diacylglycerol and a fatty acyl-CoA.

## Reactions
1. NADH + Dihydroxyacetone phosphate + Hydrogen Ion => NAD + Glycerol 3-phosphate; catalyst: Glycerol-3-phosphate dehydrogenase [NAD(+)], cytoplasmic (GPD1)
2. Anteisopentacosanoyl-CoA + Glycerol 3-phosphate => Coenzyme A + LPA(a-25:0/0:0); catalyst: Glycerol-3-phosphate acyltransferase 1, mitochondrial (GPAM)
3. LPA(a-25:0/0:0) + Heptadecanoyl-CoA => Coenzyme A + PA(a-25:0/17:0); catalyst: 1-acyl-sn-glycerol-3-phosphate acyltransferase alpha (AGPAT1)
4. Water + PA(a-25:0/17:0) => DG(a-25:0/17:0/0:0) + Phosphate; catalyst: Phosphatidate phosphatase LPIN1 (LPIN1)
5. DG(a-25:0/17:0/0:0) + Isoheptadecanoyl-CoA => TG(a-25:0/17:0/i-17:0) + Coenzyme A; catalyst: Diacylglycerol O-acyltransferase 1 (DGAT1)

## Linked pathways
Glycolysis via Dihydroxyacetone phosphate

## Proteins
Glycerol-3-phosphate acyltransferase 1, mitochondrial (GPAM, Q9HCL2); Glycerol-3-phosphate dehydrogenase [NAD(+)], cytoplasmic (GPD1, P21695); 1-acyl-sn-glycerol-3-phosphate acyltransferase alpha (AGPAT1, Q99943); Diacylglycerol O-acyltransferase 1 (DGAT1, O75907); Phosphatidate phosphatase LPIN1 (LPIN1, Q14693)

## Metabolites
Anteisopentacosanoyl-CoA; Coenzyme A; DG(a-25:0/17:0/0:0); Dihydroxyacetone phosphate; Glycerol 3-phosphate; Heptadecanoyl-CoA; Hydrogen Ion; Isoheptadecanoyl-CoA; LPA(a-25:0/0:0); NAD; NADH; PA(a-25:0/17:0); Phosphate; TG(a-25:0/17:0/i-17:0); Water

## References
PMID 18238778, PMID 21873652, PMID 16214399, PMID 8944226, PMID 24549054, PMID 7772607, PMID 14702039, PMID 17974005

Pathway: De Novo Triacylglycerol Biosynthesis TG(a-25:0/17:0/i-17:0) (SMP0038931, PW039835)